Vitamin B12 metabolism in Enterococcus faecalis M7
Subsystem of AGORA2 Enterococcus faecalis M7, a genome-scale metabolic model of Enterococcus faecalis M7, version 2.01. It holds 12 reactions and 2 genes.

reaction | equation | compartment | EC | gene rule | PMID
ADCOBASr: adenosylcobinamide amidohydrolase | adenosyl-cobyric acid + 1-Aminopropan-2-ol ⇌ Adenosyl cobinamide + H2O | cytosol | 3.5.1.90 | WP_002358005.1 | -
ADOCBIK: Adenosyl cobinamide kinase | Adenosyl cobinamide + ATP → Adenosyl cobinamide phosphate + ADP + H+ | cytosol | 2.7.1.156 | - | -
ACBIPGT: Adenosyl cobinamide phosphate guanyltransferase | Adenosyl cobinamide phosphate + GTP + H+ → Adenosine-GDP-cobinamide + Diphosphate | cytosol | 2.7.1.156 | - | -
ADOCBLS: Adenosylcobalamin 5-phosphate synthase | Adenosine-GDP-cobinamide + N1-(alpha-D-ribosyl)-5,6-dimethylbenzimidazole → Adenosylcobalamin + GMP + H+ | cytosol | 3.1.3.73 | - | -
CBIAT: Cobinamide adenyltransferase | ATP + Cobinamide + H+ ⇌ Adenosyl cobinamide + triphosphate(5-) | cytosol | 2.5.1.17 | - | -
CPPPGO2: Oxygen Independent coproporphyrinogen-III oxidase | 2 S-Adenosyl-L-methionine + Coproporphyrinogen III → 2 CO2 + 2 5-Deoxyadenosine + 2 L-methionine + Protoporphyrinogen IX | cytosol | 1.3.99.22 | - | -
PPPGO3: protoporphyrinogen oxidase (anaerobic) | 3 Fumarate + Protoporphyrinogen IX → Protoporphyrin + 3 Succinate | cytosol | 1.3.3.4 | - | -
CYRDAAT: cob(I)yrinic acid a,c-diamide adenosyltransferase | ATP + Cob(I)yrinate a,c diamide + H+ → Adenosyl cobyrinate diamide + triphosphate(5-) | cytosol | 2.5.1.17 | 1111677.3.1842_31.peg | -
RZ5PP: alpha-ribazole 5-phosphate phosphatase | N1-(5-Phospho-alpha-D-ribosyl)-5,6-dimethylbenzimidazole + H2O → phosphate + N1-(alpha-D-ribosyl)-5,6-dimethylbenzimidazole | cytosol | 3.1.3.- | - | -
UPP3MT: uroporphyrinogen methyltransferase | 2 S-Adenosyl-L-methionine + Uroporphyrinogen III → 2 S-Adenosyl-L-homocysteine + dihydrosirohydrochlorin + H+ | cytosol | 2.1.1.107 | - | -
SHCHD2: sirohydrochlorin dehydrogenase (NAD) | dihydrosirohydrochlorin + NAD+ → H+ + NADH + sirohydrochlorin | cytosol | 1.3.1.76, 2.1.1.107 | - | -
SHCHF: sirohydrochlorin ferrochelatase | Fe2+ + sirohydrochlorin → 3 H+ + Siroheme | cytosol | 2.1.1.107, 1.3.1.76, 4.99.1.4 | - | -